A KEGG organism pathway
Organism: Mycobacterium tuberculosis CTRI-2 (Prokaryotes > Bacteria > Actinomycetota > Mycobacterium)
Projected from a reference pathway through KEGG orthologs, so not all of it need apply to this organism.

Reaction sequence 1
1) Acetyl-CoA <=> Acetyl phosphate. Acetyl-CoA + Orthophosphate <=> CoA + Acetyl phosphate (R00230, EC 2.3.1.8). Catalysed by phosphate acetyltransferase: pta (MTCTRI2_0411).
2) Acetyl phosphate <=> Acetate. ATP + Acetate <=> ADP + Acetyl phosphate (R00315, EC 2.7.2.1). Catalysed by acetate kinase: ackA (MTCTRI2_0412).

Reaction sequence 2 (genes listed for only part of it)
1) Acetyl-CoA => Pyruvate. 2 Reduced ferredoxin + Acetyl-CoA + CO2 + 2 H+ <=> 2 Oxidized ferredoxin + Pyruvate + CoA (R01196, EC 1.2.7.11). Catalysed by 2-oxoglutarate/2-oxoacid ferredoxin oxidoreductase subunit alpha: MTCTRI2_2500; 2-oxoglutarate/2-oxoacid ferredoxin oxidoreductase subunit beta: MTCTRI2_2499.
2) Pyruvate => Phosphoenolpyruvate. ATP + Pyruvate + Orthophosphate <=> AMP + Phosphoenolpyruvate + Diphosphate (R00206, EC 2.7.9.1). Catalysed by pyruvate, orthophosphate dikinase: ppdK (MTCTRI2_1158).
3) Phosphoenolpyruvate => Oxaloacetate. Reaction R00345. No gene is listed for this step.
Alternative to steps 2-3: Pyruvate => Oxaloacetate. ATP + Pyruvate + HCO3- <=> ADP + Orthophosphate + Oxaloacetate (R00344, EC 6.4.1.1). Catalysed by pyruvate carboxylase: pca (MTCTRI2_3025).
4) Oxaloacetate => (S)-Malate. (S)-Malate + NAD+ <=> Oxaloacetate + NADH + H+ (R00342, EC 1.1.1.37). Catalysed by malate dehydrogenase: mdh (MTCTRI2_1271).
5) (S)-Malate <=> Fumarate. (S)-Malate <=> Fumarate + H2O (R01082, EC 4.2.1.2). Catalysed by fumarate hydratase, class II: fumC (MTCTRI2_1128).
6) Fumarate <=> Succinate. Quinone + Succinate <=> Hydroquinone + Fumarate (R02164, EC 1.3.5.1). Catalysed by succinate dehydrogenase flavoprotein subunit: sdhA (MTCTRI2_3386), sdhA (MTCTRI2_0253); succinate dehydrogenase iron-sulfur subunit: sdhB (MTCTRI2_3387), MTCTRI2_0252; succinate dehydrogenase cytochrome b subunit: sdhC (MTCTRI2_3384); succinate dehydrogenase membrane anchor subunit: sdhD (MTCTRI2_3385); succinate dehydrogenase flavoprotein subunit: frdA (MTCTRI2_1594); succinate dehydrogenase iron-sulfur subunit: frdB (MTCTRI2_1595); succinate dehydrogenase subunit C: frdC (MTCTRI2_1596); succinate dehydrogenase subunit D: frdD (MTCTRI2_1597).
7) Succinate => Succinyl-CoA. ATP + Succinate + CoA <=> ADP + Orthophosphate + Succinyl-CoA (R00405, EC 6.2.1.5). Catalysed by succinyl-CoA synthetase alpha subunit: sucD (MTCTRI2_0975); succinyl-CoA synthetase beta subunit: sucC (MTCTRI2_0974).
8) Succinyl-CoA => 2-Oxoglutarate. 2 Reduced ferredoxin + Succinyl-CoA + CO2 + 2 H+ <=> 2 Oxidized ferredoxin + 2-Oxoglutarate + CoA (R01197, EC 1.2.7.11, 1.2.7.3). Catalysed by 2-oxoglutarate/2-oxoacid ferredoxin oxidoreductase subunit alpha: MTCTRI2_2500; 2-oxoglutarate/2-oxoacid ferredoxin oxidoreductase subunit beta: MTCTRI2_2499.
9) 2-Oxoglutarate => Isocitrate. Isocitrate + NADP+ <=> 2-Oxoglutarate + CO2 + NADPH + H+ (R00267, EC 1.1.1.42). Catalysed by isocitrate dehydrogenase: icd1 (MTCTRI2_3412), icd2 (MTCTRI2_0068).
10) Isocitrate => cis-Aconitate. Isocitrate <=> cis-Aconitate + H2O (R01900, EC 4.2.1.3). Catalysed by aconitate hydratase: acn (MTCTRI2_1513).
11) cis-Aconitate => Citrate. Citrate <=> cis-Aconitate + H2O (R01325, EC 4.2.1.3). Catalysed by aconitate hydratase: acn.
12) Citrate => (3S)-Citryl-CoA. Reaction R01322. No gene is listed for this step.
13) (3S)-Citryl-CoA => Oxaloacetate + Acetyl-CoA. Reaction R00354. No gene is listed for this step.

Further reactions
Acetyl-CoA => Malonyl-CoA. ATP + Acetyl-CoA + HCO3- <=> ADP + Orthophosphate + Malonyl-CoA (R00742, EC 6.4.1.2). Catalysed by acetyl-CoA carboxylase biotin carboxyl carrier protein: TB7.3 (MTCTRI2_3285).
(S)-Methylmalonyl-CoA => (R)-Methylmalonyl-CoA. (R)-Methylmalonyl-CoA <=> (S)-Methylmalonyl-CoA (R02765, EC 5.1.99.1). Catalysed by methylmalonyl-CoA/ethylmalonyl-CoA epimerase: MTCTRI2_1359.
(R)-Methylmalonyl-CoA <=> Succinyl-CoA (R00833, EC 5.4.99.2). Catalysed by methylmalonyl-CoA mutase: mutA (MTCTRI2_1531), mutB (MTCTRI2_1532).
Acetoacetyl-CoA => Acetyl-CoA. 2 Acetyl-CoA <=> CoA + Acetoacetyl-CoA (R00238, EC 2.3.1.16, 2.3.1.9). Catalysed by acetyl-CoA C-acetyltransferase: ltp3 (MTCTRI2_3587), fadA5 (MTCTRI2_3610), fadA6 (MTCTRI2_3620), fadA2 (MTCTRI2_0248), fadA (MTCTRI2_0882), MTCTRI2_0937, fadA4 (MTCTRI2_1360), fadA3 (MTCTRI2_1102), MTCTRI2_1899.
10-Formyltetrahydrofolate => 5,10-Methenyltetrahydrofolate. 5,10-Methenyltetrahydrofolate + H2O <=> 10-Formyltetrahydrofolate + H+ (R01655, EC 3.5.4.9). Catalysed by methylenetetrahydrofolate dehydrogenase (NADP+) / methenyltetrahydrofolate cyclohydrolase: folD (MTCTRI2_3429).
5,10-Methenyltetrahydrofolate => 5,10-Methylenetetrahydrofolate. 5,10-Methylenetetrahydrofolate + NADP+ <=> 5,10-Methenyltetrahydrofolate + NADPH (R01220, EC 1.5.1.5). Catalysed by methylenetetrahydrofolate dehydrogenase (NADP+) / methenyltetrahydrofolate cyclohydrolase: folD.
Acetate => Acetyl-CoA. ATP + Acetate + CoA <=> AMP + Diphosphate + Acetyl-CoA (R00235, EC 6.2.1.1). Catalysed by acetyl-CoA synthetase: acs (MTCTRI2_3735).

This pathway is Carbon fixation pathways in prokaryotes - Mycobacterium tuberculosis CTRI-2.
KEGG pathway mto00720
Class: Metabolism > Energy metabolism

Modules complete in this genome
Phosphate acetyltransferase-acetate kinase pathway, acetyl-CoA => acetate (M00579)
